Path2Models BMID000000141128: Methane metabolism
Organism: Pantoea sp. (strain At-9b)
36 reactions and 93 genes.
The model assigns no subsystems; reactions are grouped by the KEGG pathway of their KEGG reaction, so a group may be only a fragment of its pathway. Arrows are two-way because the pipeline did not curate directions.

1. D-fructose-1,6-bisphosphate D-glyceraldehyde-3-phosphate-lyase (glycerone-phosphate-forming) (MNXR2184_i), EC 4.1.2.13
   D-fructofuranose 1,6-bisphosphate(4-) <=> D-glyceraldehyde 3-phosphate + glycerone phosphate  (intracellular)
   Genes: Pat9b_1798 or Pat9b_2450 or Pat9b_2618 or Pat9b_3201 or Pat9b_3373 or Pat9b_3374 or MetaCyc_GI0L_3284_MONOMER

2. ATP:glycerone phosphotransferase (MNXR1537_i), EC 2.7.1.29
   H(+) + ADP + glycerone phosphate <=> ATP + glycerone  (intracellular)
   Genes: Pat9b_2295 or Pat9b_2296 or Pat9b_4287 or MetaCyc_GI0L_2352_MONOMER or MetaCyc_GI0L_5749_MONOMER or MetaCyc_GI0L_2353_MONOMER

3. ATP:D-fructose-6-phosphate 1-phosphotransferase (MNXR39694_i), EC 2.7.1.11
   H(+) + D-fructofuranose 1,6-bisphosphate(4-) + ADP <=> ATP + beta-D-fructofuranose 6-phosphate(2-)  (intracellular)
   Genes: Pat9b_1795 or Pat9b_3878 or Pat9b_3524 or Pat9b_3871 or MetaCyc_GI0L_1849_MONOMER or MetaCyc_GI0L_3980_MONOMER

4. D-Fructose-1,6-bisphosphate 1-phosphohydrolase (MNXR39683_i), EC 3.1.3.11
   H2O + D-fructofuranose 1,6-bisphosphate(4-) <=> beta-D-fructofuranose 6-phosphate(2-) + phosphate  (intracellular)
   Genes: Pat9b_3524 or Pat9b_3871 or Pat9b_1795 or Pat9b_3878 or MetaCyc_GI0L_3610_MONOMER or MetaCyc_GI0L_3973_MONOMER

5. 3-Phosphoserine:2-oxoglutarate aminotransferase (MNXR32268_i), EC 2.6.1.52
   2-oxoglutarate + O-phospho-L-serine <=> 3-phospho-hydroxypyruvate + L-glutamate  (intracellular)
   Genes: Pat9b_1326 or MetaCyc_GI0L_1372_MONOMER

6. 3-Phospho-D-glycerate:NAD+ 2-oxidoreductase (MNXR4184_i), EC 1.1.1.95
   H(+) + NADH(2-) + 3-phospho-hydroxypyruvate <=> 3-phospho-D-glycerate + NAD(+)  (intracellular)
   Genes: Pat9b_0706 or Pat9b_3192 or Pat9b_4426 or Pat9b_4542 or Pat9b_5196 or Pat9b_5680 or MetaCyc_GI0L_4173_MONOMER

7. 2-Phospho-D-glycerate 2,3-phosphomutase (MNXR4195_i), EC 5.4.2.1, 5.4.2.4
   3-phospho-D-glycerate <=> 2-phospho-D-glycerate  (intracellular)
   Genes: Pat9b_0603 or Pat9b_1147 or MetaCyc_GI0L_5611_MONOMER or MetaCyc_GI0L_591_MONOMER or MetaCyc_GI0L_629_MONOMER

8. 2-phospho-D-glycerate hydro-lyase (phosphoenolpyruvate-forming) (MNXR1898_i), EC 4.2.1.11
   H2O + phosphoenolpyruvate <=> 2-phospho-D-glycerate  (intracellular)
   Genes: Pat9b_3092 or Pat9b_4856 or MetaCyc_GI0L_5014_MONOMER or MetaCyc_GI0L_1688_MONOMER or MetaCyc_GI0L_3171_MONOMER

9. ATP:(R)-glycerate 2-phosphotransferase (MNXR2757_i), EC 2.7.1.165, 2.7.1.31
   H(+) + 2-phospho-D-glycerate + ADP <=> D-glycerate + ATP  (intracellular)
   Genes: MetaCyc_GI0L_3177_MONOMER

10. D-Glycerate:NAD+ 2-oxidoreductase (MNXR2769_i), EC 1.1.1.26, 1.1.1.29, 1.1.1.79, 1.1.1.81
   H(+) + NADH(2-) + 3-hydroxypyruvate <=> D-glycerate + NAD(+)  (intracellular)
   Genes: Pat9b_1558 or Pat9b_2478 or Pat9b_4595 or Pat9b_5268

11. (S)-malate:NAD+ oxidoreductase (MNXR3464_i), EC 1.1.1.299, 1.1.1.37, 1.1.1.38
   H(+) + NADH(2-) + oxaloacetate <=> NAD(+) + (S)-malate  (intracellular)
   Genes: Pat9b_3569

12. (S)-Malate:CoA ligase (ADP-forming) (MNXR9750_i), EC 6.2.1.9
   CoA + ATP + (S)-malate <=> (S)-malyl-CoA + ADP + phosphate  (intracellular)
   Genes: MetaCyc_GI0L_1160_MONOMER

13. (3S)-3-carboxy-3-hydroxypropanoyl-CoA glyoxylate-lyase (acetyl-CoA-forming) (MNXR7109_i), EC 4.1.3.24
   acetyl-CoA(4-) + glyoxylate <=> (S)-malyl-CoA  (intracellular)

14. Formaldehyde:NAD+ oxidoreductase (MNXR651_i), EC 1.2.1.22, 1.2.1.24, 1.2.1.3, 1.2.1.32, 1.2.1.46, 1.5.1.12
   H2O + formaldehyde + NAD(+) <=> 2 H(+) + NADH(2-) + formate  (intracellular)
   Genes: Pat9b_5561 or MetaCyc_GI0L_4538_MONOMER

15. Formate:NAD+ oxidoreductase (MNXR2200_i), EC 1.2.1.2
   formate + NAD(+) <=> NADH(2-) + CO(2)  (intracellular)
   Genes: Pat9b_0072 or Pat9b_0073 or Pat9b_0074 or Pat9b_0075 or Pat9b_5794 or MetaCyc_GI0L_4771_MONOMER or MetaCyc_GI0L_73_MONOMER or MetaCyc_GI0L_74_MONOMER

16. phosphate:oxaloacetate carboxy-lyase (adding phosphate;phosphoenolpyruvate-forming) (MNXR4381_i), EC 4.1.1.31
   H(+) + oxaloacetate + phosphate <=> CO(2) + H2O + phosphoenolpyruvate  (intracellular)
   Genes: Pat9b_3856 or Pat9b_3701 or Pat9b_5004

17. pyruvate:ferredoxin 2-oxidoreductase (CoA-acetylating) (MNXR56605_i), EC 1.2.7.-, 1.2.7.1
   H(+) + CO(2) + reduced ferredoxin + acetyl-CoA(4-) <=> CoA + oxidized ferredoxin + pyruvate  (intracellular)
   Genes: Pat9b_0688 or Pat9b_0689 or Pat9b_0690 or Pat9b_1323 or Pat9b_2027 or Pat9b_4422 or MetaCyc_GI0L_5289_MONOMER or MetaCyc_GI0L_2081_MONOMER

18. ATP:pyruvate,water phosphotransferase (MNXR4414_i), EC 2.7.9.2
   H2O + pyruvate + ATP <=> 2 H(+) + AMP + phosphoenolpyruvate + phosphate  (intracellular)
   Genes: Pat9b_1660 or Pat9b_1674 or Pat9b_2301 or MetaCyc_GI0L_1711_MONOMER

19. (2R)-O-phospho-3-sulfolactate sulfo-lyase (MNXR4482_i), EC 4.4.1.19
   (2R)-2-O-phosphonato-3-sulfonatolactate(4-) <=> phosphoenolpyruvate + HSO(3)(-)  (intracellular)

20. formate:NADP+ oxidoreductase (MNXR6148_i), EC 1.2.1.2, 1.2.1.43
   formate + NADP(+) <=> CO(2) + NADPH  (intracellular)
   Genes: Pat9b_0072 or Pat9b_0073 or Pat9b_0074 or Pat9b_0075 or Pat9b_5794 or MetaCyc_GI0L_4771_MONOMER or MetaCyc_GI0L_73_MONOMER or MetaCyc_GI0L_74_MONOMER

21. sulfopyruvate carboxy-lyase (MNXR4878_i), EC 4.1.1.79
   H(+) + 3-sulfonatopyruvate(2-) <=> CO(2) + sulfoacetaldehyde  (intracellular)

22. S-(hydroxymethyl)glutathione dehydrogenase (MNXR2062_i), EC 1.-.-.-, 1.1.1.284
   H(+) + NADH(2-) + S-formylglutathionate(1-) <=> S-(hydroxymethyl)glutathione(1-) + NAD(+)  (intracellular)
   Genes: Pat9b_2644

23. S-(hydroxymethyl)glutathione synthase (MNXR2064_i), EC 4.4.1.22
   formaldehyde + glutathione <=> S-(hydroxymethyl)glutathione(1-)  (intracellular)

24. methanol:NAD+ oxidoreductase (MNXR640_i), EC 1.1.1.244
   H(+) + NADH(2-) + formaldehyde <=> methanol + NAD(+)  (intracellular)
   Genes: Pat9b_2871 or Pat9b_4319 or Pat9b_5031

25. Methanol:oxygen oxidereductase (MNXR10335_i), EC 1.1.3.13
   hydrogen peroxide + formaldehyde <=> methanol + dioxygen  (intracellular)
   Genes: Pat9b_2871 or Pat9b_4319 or Pat9b_5031

26. methanol:ferricytochrome-c oxidoreductase (MNXR14745_i), EC 1.1.2.7
   2 H(+) + 2 ferrocytochrome c + formaldehyde <=> methanol + 2 ferricytochrome c  (intracellular)
   Genes: Pat9b_2871 or Pat9b_4319 or Pat9b_5031

27. (R)-2-hydroxyacid:NAD+ oxidoreductase (MNXR4857_i), EC 1.1.1.-, 1.1.1.272, 1.1.1.337
   H(+) + NADH(2-) + 3-sulfonatopyruvate(2-) <=> (R)-3-sulfolactate + NAD(+)  (intracellular)

28. (R)-2-phospho-3-sulfolactate phosphohydrolase (MNXR4481_i), EC 3.1.3.71
   (2R)-2-O-phosphonato-3-sulfonatolactate(4-) + H2O <=> (R)-3-sulfolactate + phosphate  (intracellular)
   Genes: Pat9b_5516 or MetaCyc_GI0L_4493_MONOMER

29. S-Formylglutathione hydrolase (MNXR4826_i), EC 3.1.2.12
   H2O + S-formylglutathionate(1-) <=> H(+) + formate + glutathione  (intracellular)
   Genes: Pat9b_2645 or MetaCyc_GI0L_2706_MONOMER

30. O-phospho-L-serine phosphohydrolase (MNXR4486_i), EC 3.1.3.2, 3.1.3.26, 3.1.3.3, 3.1.3.8
   H2O + O-phospho-L-serine <=> L-serine + phosphate  (intracellular)
   Genes: Pat9b_0583 or MetaCyc_GI0L_609_MONOMER

31. 5,10-Methylenetetrahydrofolate:glycine hydroxymethyltransferase (MNXR2619_i), EC 2.1.2.1
   (6R)-5,10-methylenetetrahydrofolate + H2O + glycine <=> L-serine + (6S)-5,6,7,8-tetrahydrofolate  (intracellular)
   Genes: Pat9b_2954 or Pat9b_4676 or Pat9b_3185 or MetaCyc_GI0L_5543_MONOMER or MetaCyc_GI0L_3023_MONOMER

32. 5,10-methylenetetrahydromethanopterin:glycine hydroxymethyltransferase (MNXR18595_i), EC 2.1.2.-, 2.1.2.1
   H2O + glycine + 5,10-methylenetetrahydromethanopterin(3-) <=> L-serine + 5,6,7,8-tetrahydromethanopterin(3-)  (intracellular)
   Genes: Pat9b_2954 or Pat9b_4676

33. L-Serine:glyoxylate aminotransferase (MNXR5465_i), EC 2.6.1.45
   L-serine + glyoxylate <=> glycine + 3-hydroxypyruvate  (intracellular)
   Genes: Pat9b_2954 or Pat9b_4676

34. acetyl-CoA:phosphate acetyltransferase (MNXR4502_i), EC 2.3.1.8
   CoA + acetyl phosphate(2-) <=> acetyl-CoA(4-) + phosphate  (intracellular)
   Genes: Pat9b_2740 or MetaCyc_GI0L_2802_MONOMER

35. Acetate:CoA ligase (AMP-forming) (MNXR453_i), EC 6.2.1.1
   diphosphate(3-) + AMP + acetyl-CoA(4-) <=> CoA + acetate + ATP  (intracellular)
   Genes: Pat9b_0328 or MetaCyc_GI0L_347_MONOMER

36. ATP:acetate phosphotransferase (MNXR390_i), EC 2.7.2.1, 2.7.2.15
   acetyl phosphate(2-) + ADP <=> acetate + ATP  (intracellular)
   Genes: Pat9b_2739 or MetaCyc_GI0L_2801_MONOMER

Genes: Pat9b_1798, Pat9b_2450, Pat9b_2618, Pat9b_3201, Pat9b_3373, Pat9b_3374, MetaCyc_GI0L_3284_MONOMER, Pat9b_3092, Pat9b_4856, MetaCyc_GI0L_5014_MONOMER, MetaCyc_GI0L_1688_MONOMER, MetaCyc_GI0L_3171_MONOMER, Pat9b_0603, Pat9b_1147, MetaCyc_GI0L_5611_MONOMER, MetaCyc_GI0L_591_MONOMER, MetaCyc_GI0L_629_MONOMER, Pat9b_1795, Pat9b_3878, Pat9b_3524, Pat9b_3871, MetaCyc_GI0L_1849_MONOMER, MetaCyc_GI0L_3980_MONOMER, MetaCyc_GI0L_3610_MONOMER, MetaCyc_GI0L_3973_MONOMER, Pat9b_0328, MetaCyc_GI0L_347_MONOMER, Pat9b_3569, Pat9b_0706, Pat9b_3192, Pat9b_4426, Pat9b_4542, Pat9b_5196, Pat9b_5680, MetaCyc_GI0L_4173_MONOMER, Pat9b_1326, MetaCyc_GI0L_1372_MONOMER, Pat9b_0583, MetaCyc_GI0L_609_MONOMER, Pat9b_2954, Pat9b_4676, Pat9b_3185, MetaCyc_GI0L_5543_MONOMER, MetaCyc_GI0L_3023_MONOMER, Pat9b_1558, Pat9b_2478, Pat9b_4595, Pat9b_5268, Pat9b_2740, MetaCyc_GI0L_2802_MONOMER, Pat9b_2739, MetaCyc_GI0L_2801_MONOMER, Pat9b_2295, Pat9b_2296, Pat9b_4287, MetaCyc_GI0L_2352_MONOMER, MetaCyc_GI0L_5749_MONOMER, MetaCyc_GI0L_2353_MONOMER, Pat9b_3856, Pat9b_3701, Pat9b_5004, Pat9b_1660, Pat9b_1674, Pat9b_2301, MetaCyc_GI0L_1711_MONOMER, Pat9b_5561, MetaCyc_GI0L_4538_MONOMER, Pat9b_0072, Pat9b_0073, Pat9b_0074, Pat9b_0075, Pat9b_5794, MetaCyc_GI0L_4771_MONOMER, MetaCyc_GI0L_73_MONOMER, MetaCyc_GI0L_74_MONOMER, Pat9b_2645, MetaCyc_GI0L_2706_MONOMER, Pat9b_2644, Pat9b_5516, MetaCyc_GI0L_4493_MONOMER, Pat9b_2871, Pat9b_4319, Pat9b_5031, Pat9b_0688, Pat9b_0689, Pat9b_0690, Pat9b_1323, Pat9b_2027, Pat9b_4422, MetaCyc_GI0L_5289_MONOMER, MetaCyc_GI0L_2081_MONOMER, MetaCyc_GI0L_3177_MONOMER, MetaCyc_GI0L_1160_MONOMER